2-Acyl-sn-glycero-3-phosphoglycerol (N-C18:1) metabolism (SMP0694000)

Organism: Brevundimonas diminuta
Category: Metabolite Pathway / Metabolic
Propagated by homology from SMP0653543

Summary
The metabolism of 1-Acyl-sn-glycero-3-phosphoethanolamine compounds represents a tightly coordinated sequence of biosynthetic and degradative processes that connect lipid metabolism with central carbon pathways such as glycolysis. The pathway typically begins with the formation of glycerol 3-phosphate, generated through the NADPH-dependent reduction of dihydroxyacetone phosphate (DHAP) by glycerol-3-phosphate dehydrogenase, linking the lipid pathway to glycolytic intermediates. This glycerol 3-phosphate then serves as a foundational scaffold for phospholipid biosynthesis. In the first acylation step, glycerol-3-phosphate acyltransferase transfers an acyl group from a corresponding acyl-CoA (such as lauroyl-, myristoyl-, or palmitoyl-CoA) to the sn-1 position, producing a lysophosphatidic acid (LysoPA) species. A second acyl chain, typically unsaturated, is added at the sn-2 position by 1-acylglycerol-3-phosphate O-acyltransferase, forming a fully acylated phosphatidic acid (PA). This PA is then activated by CDP-diglyceride synthetase using cytidine triphosphate (CTP) to yield CDP-diacylglycerol (CDP-DG), a key intermediate in the biosynthesis of phospholipids. Through the action of phosphatidylserine synthase, L-serine is incorporated to form phosphatidylserine (PS), which is subsequently decarboxylated by phosphatidylserine decarboxylase to produce phosphatidylethanolamine (PE). This PE can then undergo N-acylation of its ethanolamine headgroup, catalyzed by phospholipase A1, which transfers an additional acyl group (often saturated) from an acyl-CoA to form 1-Acyl-sn-glycero-3-phosphoethanolamine (N-acyl-PE). At this point, the N-acyl-PE molecule may function as a membrane-associated signaling or structural lipid. However, it can also be routed back into central metabolism. Glycerophosphoryl diester phosphodiesterase hydrolyzes the compound to yield 1-acyl-sn-glycerol 3-phosphate, ethanolamine, and a proton. The liberated ethanolamine is further catabolized by ethanolamine ammonia-lyase, which converts it into acetaldehyde and ammonia. Acetaldehyde is then oxidized by acetaldehyde dehydrogenase in the presence of NAD⁺ and Coenzyme A to form acetyl-CoA, a core metabolic intermediate that feeds directly into the TCA cycle or glycolysis via the acetyl-CoA.